Biosynthesis of cofactors - Rickettsia massiliae AZT80
KEGG pathway rmi01240
Organism: Rickettsia massiliae AZT80 (Prokaryotes > Bacteria > Alphaproteobacteria > Rickettsia)
The steps and any description are KEGG's general ones. This genome's genes are matched to them by orthology.
Class: Pathway map

[Pyrimidine ribonucleotide biosynthesis, UMP => UDP/UTP,CDP/CTP (module M00052, complete in this genome)]
1. UMP <=> UDP. ATP + UMP <=> ADP + UDP (R00158, EC 2.7.4.22). Catalysed by uridylate kinase: pyrH (RMB_01120).
2. UDP <=> UTP. ATP + UDP <=> ADP + UTP (R00156, EC 2.7.4.6). Catalysed by nucleoside-diphosphate kinase: ndk (RMB_00750).
3. UTP => CTP. ATP + UTP + Ammonia <=> ADP + Orthophosphate + CTP (R00571, EC 6.3.4.2). Catalysed by CTP synthase: pyrG (RMB_05415). Alternatively: ATP + UTP + L-Glutamine + H2O <=> ADP + Orthophosphate + CTP + L-Glutamate (R00573, EC 6.3.4.2). Catalysed by CTP synthase: pyrG.
4. CTP <=> CDP. ATP + CDP <=> ADP + CTP (R00570, EC 2.7.4.6). Catalysed by nucleoside-diphosphate kinase: ndk.

[Lipoic acid biosynthesis, plants and bacteria, octanoyl-ACP => dihydrolipoyl-E2/H (module M00881, complete in this genome)]
1. Octanoyl-[acp] => [Lipoyl-carrier protein E2]-N6-octanoyl-L-lysine. Octanoyl-[acp] + Lipoyl-carrier protein E2 <=> [Lipoyl-carrier protein E2]-N6-octanoyl-L-lysine + Acyl-carrier protein (R12427, EC 2.3.1.181). Catalysed by lipoyl(octanoyl) transferase: RMB_07125.
2. [Lipoyl-carrier protein E2]-N6-octanoyl-L-lysine => Enzyme N6-(dihydrolipoyl)lysine. [Lipoyl-carrier protein E2]-N6-octanoyl-L-lysine + [Fe-S] cluster scaffold protein carrying a [4Fe-4S]2+ cluster + 2 S-Adenosyl-L-methionine + 2 Reduced [2Fe-2S] ferredoxin + 8 H+ <=> Enzyme N6-(dihydrolipoyl)lysine + [Fe-S] cluster scaffold protein + 2 Hydrogen sulfide + 4 Fe2+ + 2 L-Methionine + 2 5'-Deoxyadenosine + 2 Oxidized [2Fe-2S] ferredoxin (R12423, EC 2.8.1.8). Catalysed by lipoyl synthase: RMB_02175.
3. From the substrate of step 1: Octanoyl-[acp] => [Glycine cleavage system H]-N6-octanoyl-L-lysine. Octanoyl-[acp] + Glycine cleavage system H <=> [Glycine cleavage system H]-N6-octanoyl-L-lysine + Acyl-carrier protein (R12428, EC 2.3.1.181). Catalysed by lipoyl(octanoyl) transferase: RMB_07125.
4. [Glycine cleavage system H]-N6-octanoyl-L-lysine => Dihydrolipoylprotein. [Glycine cleavage system H]-N6-octanoyl-L-lysine + [Fe-S] cluster scaffold protein carrying a [4Fe-4S]2+ cluster + 2 S-Adenosyl-L-methionine + 2 Reduced [2Fe-2S] ferredoxin + 8 H+ <=> Dihydrolipoylprotein + [Fe-S] cluster scaffold protein + 2 Hydrogen sulfide + 4 Fe2+ + 2 L-Methionine + 2 5'-Deoxyadenosine + 2 Oxidized [2Fe-2S] ferredoxin (R12424, EC 2.8.1.8). Catalysed by lipoyl synthase: RMB_02175.

[Pimeloyl-ACP biosynthesis, BioC-BioH pathway, malonyl-ACP => pimeloyl-ACP (module M00572, partly present)]
1. Malonyl-[acyl-carrier protein] => Malonyl-[acp] methyl ester. Reaction R09543. No gene is listed for this step.
2. Malonyl-[acp] methyl ester => 3-Ketoglutaryl-[acp] methyl ester. Malonyl-[acp] methyl ester + Malonyl-[acyl-carrier protein] <=> 3-Ketoglutaryl-[acp] methyl ester + CO2 + Acyl-carrier protein (R10115, EC 2.3.1.179). Catalysed by 3-oxoacyl-[acyl-carrier-protein] synthase II: RMB_01985.
3. 3-Ketoglutaryl-[acp] methyl ester => 3-Hydroxyglutaryl-[acp] methyl ester. 3-Ketoglutaryl-[acp] methyl ester + NADPH + H+ <=> 3-Hydroxyglutaryl-[acp] methyl ester + NADP+ (R10116, EC 1.1.1.100). Catalysed by 3-oxoacyl-[acyl-carrier protein] reductase: fabG (RMB_01995).
4. 3-Hydroxyglutaryl-[acp] methyl ester => Enoylglutaryl-[acp] methyl ester. 3-Hydroxyglutaryl-[acp] methyl ester <=> Enoylglutaryl-[acp] methyl ester + H2O (R10117, EC 4.2.1.59). Catalysed by 3-hydroxyacyl-[acyl-carrier-protein] dehydratase: fabZ (RMB_00780).
5. Enoylglutaryl-[acp] methyl ester => Glutaryl-[acp] methyl ester. Enoylglutaryl-[acp] methyl ester + NADPH + H+ <=> Glutaryl-[acp] methyl ester + NADP+ (R10118, EC 1.3.1.10). Catalysed by enoyl-[acyl-carrier protein] reductase I: RMB_05565.
6. Glutaryl-[acp] methyl ester => 3-Ketopimeloyl-[acp] methyl ester. Glutaryl-[acp] methyl ester + Malonyl-[acyl-carrier protein] <=> 3-Ketopimeloyl-[acp] methyl ester + CO2 + Acyl-carrier protein (R10119, EC 2.3.1.179). Catalysed by 3-oxoacyl-[acyl-carrier-protein] synthase II: RMB_01985.
7. 3-Ketopimeloyl-[acp] methyl ester => 3-Hydroxypimeloyl-[acp] methyl ester. 3-Ketopimeloyl-[acp] methyl ester + NADPH + H+ <=> 3-Hydroxypimeloyl-[acp] methyl ester + NADP+ (R10120, EC 1.1.1.100). Catalysed by 3-oxoacyl-[acyl-carrier protein] reductase: fabG.
8. 3-Hydroxypimeloyl-[acp] methyl ester => Enoylpimeloyl-[acp] methyl ester. 3-Hydroxypimeloyl-[acp] methyl ester <=> Enoylpimeloyl-[acp] methyl ester + H2O (R10121, EC 4.2.1.59). Catalysed by 3-hydroxyacyl-[acyl-carrier-protein] dehydratase: fabZ.
9. Enoylpimeloyl-[acp] methyl ester => Pimeloyl-[acyl-carrier protein] methyl ester. Enoylpimeloyl-[acp] methyl ester + NADPH + H+ <=> Pimeloyl-[acyl-carrier protein] methyl ester + NADP+ (R10122, EC 1.3.1.10). Catalysed by enoyl-[acyl-carrier protein] reductase I: RMB_05565.
10. Pimeloyl-[acyl-carrier protein] methyl ester => Pimeloyl-[acyl-carrier protein]. Reaction R09725. No gene is listed for this step.

[Ubiquinone biosynthesis, prokaryotes, chorismate (+ polyprenyl-PP) => ubiquinol (module M00117, partly present)]
1. Chorismate <=> 4-Hydroxybenzoate. Reaction R01302. No gene is listed for this step.
2. 4-Hydroxybenzoate + all-trans-Polyprenyl diphosphate => 4-Hydroxy-3-polyprenylbenzoate. all-trans-Polyprenyl diphosphate + 4-Hydroxybenzoate <=> 4-Hydroxy-3-polyprenylbenzoate + Diphosphate (R05000, EC 2.5.1.39). Catalysed by 4-hydroxybenzoate polyprenyltransferase: ubiA (RMB_02660).
3. 4-Hydroxy-3-polyprenylbenzoate => 2-Polyprenylphenol. 2-Polyprenylphenol + CO2 <=> 4-Hydroxy-3-polyprenylbenzoate (R04985, EC 4.1.1.98). Catalysed by 4-hydroxy-3-polyprenylbenzoate decarboxylase: RMB_06805; flavin prenyltransferase: RMB_03940.
4. 2-Polyprenylphenol => 2-Polyprenyl-6-hydroxyphenol. Reaction R08768. No gene is listed for this step.
5. 2-Polyprenyl-6-hydroxyphenol => 2-Polyprenyl-6-methoxyphenol. 2-Polyprenyl-6-hydroxyphenol + S-Adenosyl-L-methionine <=> 2-Polyprenyl-6-methoxyphenol + S-Adenosyl-L-homocysteine (R08769, EC 2.1.1.222). Catalysed by 2-polyprenyl-6-hydroxyphenyl methylase / 3-demethylubiquinone-9 3-methyltransferase: RMB_03155.
6. 2-Polyprenyl-6-methoxyphenol => 2-Methoxy-6-all-trans-polyprenyl-1,4-benzoquinol. 2-Polyprenyl-6-methoxyphenol + Oxygen <=> 2-Methoxy-6-all-trans-polyprenyl-1,4-benzoquinol + H2O (R12658, EC 1.14.13.-). Catalysed by 2-octaprenyl-6-methoxyphenol hydroxylase: RMB_03715.
7. 2-Methoxy-6-all-trans-polyprenyl-1,4-benzoquinol => 5-Methoxy-2-methyl-3-(all-trans-polyprenyl)benzene-1,4-diol. S-Adenosyl-L-methionine + 2-Methoxy-6-all-trans-polyprenyl-1,4-benzoquinol <=> S-Adenosyl-L-homocysteine + 5-Methoxy-2-methyl-3-(all-trans-polyprenyl)benzene-1,4-diol (R09737, EC 2.1.1.201). Catalysed by demethylmenaquinone methyltransferase / 2-methoxy-6-polyprenyl-1,4-benzoquinol methylase: ubiE (RMB_02745).
8. 5-Methoxy-2-methyl-3-(all-trans-polyprenyl)benzene-1,4-diol => 3-Demethylubiquinol. 5-Methoxy-2-methyl-3-(all-trans-polyprenyl)benzene-1,4-diol + Reduced acceptor + Oxygen <=> 3-Demethylubiquinol + Acceptor + H2O (R12067, EC 1.14.99.60). Catalysed by 3-demethoxyubiquinol 3-hydroxylase: RMB_01375.
9. 3-Demethylubiquinol => Ubiquinol. S-Adenosyl-L-methionine + 3-Demethylubiquinol <=> S-Adenosyl-L-homocysteine + Ubiquinol (R12657, EC 2.1.1.64). Catalysed by 2-polyprenyl-6-hydroxyphenyl methylase / 3-demethylubiquinone-9 3-methyltransferase: RMB_03155.

[Heme biosynthesis, plants and bacteria, glutamate => heme (module M00121, partly present)]
1. L-Glutamate => L-Glutamyl-tRNA(Glu). tRNA(Glu) + L-Glutamate + ATP <=> L-Glutamyl-tRNA(Glu) + Diphosphate + AMP (R05578, EC 6.1.1.17). Catalysed by glutamyl-tRNA synthetase: gltX (RMB_03150), RMB_05835.
2. L-Glutamyl-tRNA(Glu) => (S)-4-Amino-5-oxopentanoate. Reaction R04109. No gene is listed for this step.
3. (S)-4-Amino-5-oxopentanoate => 5-Aminolevulinate. Reaction R02272. No gene is listed for this step.
4. 5-Aminolevulinate => Porphobilinogen. 2 5-Aminolevulinate <=> Porphobilinogen + 2 H2O (R00036, EC 4.2.1.24). Catalysed by porphobilinogen synthase: RMB_03955.
5. Porphobilinogen => Hydroxymethylbilane. 4 Porphobilinogen + H2O <=> Hydroxymethylbilane + 4 Ammonia (R00084, EC 2.5.1.61). Catalysed by hydroxymethylbilane synthase: hemC (RMB_04195).
6. Hydroxymethylbilane => Uroporphyrinogen III. Reaction R03165. No gene is listed for this step.
7. Uroporphyrinogen III => Coproporphyrinogen III. Uroporphyrinogen III <=> Coproporphyrinogen III + 4 CO2 (R03197, EC 4.1.1.37). Catalysed by uroporphyrinogen decarboxylase: hemE (RMB_07350).
8. Coproporphyrinogen III => Protoporphyrinogen IX. Coproporphyrinogen III + Oxygen <=> Protoporphyrinogen IX + 2 CO2 + 2 H2O (R03220, EC 1.3.3.3). Catalysed by coproporphyrinogen III oxidase: RMB_07325.
9. Protoporphyrinogen IX => Protoporphyrin. Protoporphyrinogen IX + 3 Acceptor <=> Protoporphyrin + 3 Reduced acceptor (R12605, EC 1.3.99.-). Catalysed by protoporphyrinogen IX oxidase: RMB_07340.
10. Protoporphyrin => Heme. Protoporphyrin + Fe2+ <=> Heme + 2 H+ (R00310, EC 4.98.1.1). Catalysed by protoporphyrin/coproporphyrin ferrochelatase: hemH (RMB_07345).

[C1-unit interconversion, prokaryotes (module M00140, partly present)]
1. Tetrahydrofolate => 5,10-Methylenetetrahydrofolate. 5,10-Methylenetetrahydrofolate + Glycine + H2O <=> Tetrahydrofolate + L-Serine (R00945, EC 2.1.2.1). Catalysed by glycine hydroxymethyltransferase: glyA (RMB_02170).
2. 5,10-Methylenetetrahydrofolate <=> 5,10-Methenyltetrahydrofolate. 5,10-Methylenetetrahydrofolate + NADP+ <=> 5,10-Methenyltetrahydrofolate + NADPH (R01220, EC 1.5.1.5). Catalysed by methylenetetrahydrofolate dehydrogenase (NADP+) / methenyltetrahydrofolate cyclohydrolase: RMB_04845.
3. 5,10-Methenyltetrahydrofolate <=> 10-Formyltetrahydrofolate. 5,10-Methenyltetrahydrofolate + H2O <=> 10-Formyltetrahydrofolate + H+ (R01655, EC 3.5.4.9). Catalysed by methylenetetrahydrofolate dehydrogenase (NADP+) / methenyltetrahydrofolate cyclohydrolase: RMB_04845.
4. 10-Formyltetrahydrofolate => Tetrahydrofolate. Reaction R00943. No gene is listed for this step.

[Adenine ribonucleotide biosynthesis, IMP => ADP,ATP (module M00049, partly present)]
1. IMP => N6-(1,2-Dicarboxyethyl)-AMP. Reaction R01135. No gene is listed for this step.
2. N6-(1,2-Dicarboxyethyl)-AMP => AMP. Reaction R01083. No gene is listed for this step.
3. AMP => ADP. ATP + AMP <=> 2 ADP (R00127, EC 2.7.4.3). Catalysed by adenylate kinase: adk (RMB_03025).
4. ADP => ATP. ATP + NDP <=> ADP + Nucleoside triphosphate (R00331, EC 2.7.4.6). Catalysed by nucleoside-diphosphate kinase: ndk.

[Further reactions]
- Demethylmenaquinol => Menaquinol. Demethylmenaquinol + S-Adenosyl-L-methionine <=> Menaquinol + S-Adenosyl-L-homocysteine (R09736, EC 2.1.1.163). Catalysed by demethylmenaquinone methyltransferase / 2-methoxy-6-polyprenyl-1,4-benzoquinol methylase: ubiE.
- Coproporphyrin III => Fe-coproporphyrin III. Fe-coproporphyrin III + 2 H+ <=> Coproporphyrin III + Fe2+ (R11329, EC 4.99.1.9). Catalysed by protoporphyrin/coproporphyrin ferrochelatase: hemH.
- Glycine => 5-Aminolevulinate. Succinyl-CoA + Glycine <=> 5-Aminolevulinate + CoA + CO2 (R00830, EC 2.3.1.37). Catalysed by 5-aminolevulinate synthase: RMB_06965.
- 7,8-Dihydroneopterin => 6-(Hydroxymethyl)-7,8-dihydropterin. 7,8-Dihydroneopterin <=> Glycolaldehyde + 6-(Hydroxymethyl)-7,8-dihydropterin (R03504, EC 4.1.2.25). Catalysed by 7,8-dihydroneopterin aldolase/epimerase/oxygenase: RMB_00400.
- Dihydropteroate => Dihydrofolate. ATP + Dihydropteroate + L-Glutamate <=> ADP + Orthophosphate + Dihydrofolate (R02237, EC 6.3.2.12, 6.3.2.17). Catalysed by dihydrofolate synthase / folylpolyglutamate synthase: RMB_04600.
- UDP-glucose => UDP-glucuronate. UDP-glucose + H2O + 2 NAD+ <=> UDP-glucuronate + 2 NADH + 2 H+ (R00286, EC 1.1.1.22). Catalysed by UDPglucose 6-dehydrogenase: RMB_01865.
- L-Valine <=> 3-Methyl-2-oxobutanoic acid. L-Valine + 2-Oxoglutarate <=> 3-Methyl-2-oxobutanoic acid + L-Glutamate (R01214, EC 2.6.1.42). Catalysed by branched-chain amino acid aminotransferase: RMB_05065.
- Dephospho-CoA => CoA. ATP + Dephospho-CoA <=> ADP + CoA (R00130, EC 2.7.1.24). Catalysed by dephospho-CoA kinase: coaE (RMB_02330).
- Heme => Heme O. Heme + H2O + trans,trans-Farnesyl diphosphate <=> Heme O + Diphosphate (R07411, EC 2.5.1.141). Catalysed by heme o synthase: RMB_05705.
- Heme O => Heme A. Heme O + H2O + 2 Acceptor <=> Heme A + 2 Reduced acceptor (R07412, EC 1.17.99.9). Catalysed by heme a synthase: RMB_06430.
- GTP => 7,8-Dihydroneopterin 3'-triphosphate. GTP + H2O <=> 7,8-Dihydroneopterin 3'-triphosphate + Formate (R00424, EC 3.5.4.16). Catalysed by GTP cyclohydrolase IA: folE (RMB_05390).
- 7,8-Dihydroneopterin 3'-triphosphate => 6-Pyruvoyltetrahydropterin. 7,8-Dihydroneopterin 3'-triphosphate <=> 6-Pyruvoyltetrahydropterin + Triphosphate (R04286, EC 4.2.3.12). Catalysed by 6-pyruvoyltetrahydropterin/6-carboxytetrahydropterin synthase: RMB_01295.
- NAD+ => NADP+. ATP + NAD+ <=> ADP + NADP+ (R00104, EC 2.7.1.23). Catalysed by NAD+ kinase: ppnK (RMB_04965).
- Tetrahydrofolate <=> THF-L-glutamate. ATP + Tetrahydrofolate + L-Glutamate <=> ADP + Orthophosphate + THF-L-glutamate (R00942, EC 6.3.2.17). Catalysed by dihydrofolate synthase / folylpolyglutamate synthase: RMB_04600.
- Enzyme N6-(dihydrolipoyl)lysine <=> Enzyme N6-(lipoyl)lysine. Enzyme N6-(dihydrolipoyl)lysine + NAD+ <=> Enzyme N6-(lipoyl)lysine + NADH + H+ (R07618, EC 1.8.1.4). Catalysed by dihydrolipoyl dehydrogenase: RMB_01725, RMB_04265.
- L-Cysteine => [Enzyme]-S-sulfanylcysteine. [Enzyme]-cysteine + L-Cysteine <=> [Enzyme]-S-sulfanylcysteine + L-Alanine (R07460, EC 2.8.1.7). Catalysed by cysteine desulfurase: RMB_04050, RMB_04055.
- THF-polyglutamate <=> THF-polyglutamate. ATP + THF-polyglutamate(n) + L-Glutamate <=> ADP + Orthophosphate + THF-polyglutamate(n+1) (R04241, EC 6.3.2.17). Catalysed by dihydrofolate synthase / folylpolyglutamate synthase: RMB_04600.

[Modules complete in this genome]
- Pyrimidine ribonucleotide biosynthesis, UMP => UDP/UTP,CDP/CTP (M00052)
- Lipoic acid biosynthesis, plants and bacteria, octanoyl-ACP => dihydrolipoyl-E2/H (M00881)
